Heme synthesis in Homo sapiens
Subsystem of blankName (saracardoso/Metabolic_Models), a genome-scale metabolic model of Homo sapiens. It holds 4 reactions and 2 genes.

reaction | equation | compartment | EC | gene rule | PMID
Protoporphyrinogen Oxidase, Mitochondrial | 3 O2 + 2 protoporphyrinogen IX -> 6 H2O + 2 protoporphyrin | mitochondria | 1.3.3.4 | PPOX | 8771201
Ferrochelatase, Mitochondrial | Fe2+ + protoporphyrin -> 2 H+ + heme | mitochondria | 4.99.1.1 | FECH | 7983009
Protoporphyrinogen Oxidase (Aerobic) | 1.5 O2 + protoporphyrinogen IX -> 3 H2O + protoporphyrin | cytosol | - | - | 21749716 Closed in the default model.
Ferrochelatase, Cytosol | Fe2+ + protoporphyrin -> 2 H+ + heme | cytosol | - | - | 21749716

Genes: FECH, PPOX